SRR9220534.asm1 (Gibbons-Lab/2021_microbiome_course_data): Alternate Carbon and Nitrogen source, Nucleotide Metabolism
Organism: an organism or community that the file does not name
5 reactions and 2 genes.
The model file names no subsystems; reactions are grouped by the subsystem or pathway that their identifiers have in BiGG, VMH, KEGG or MetaCyc, so a group may be only a fragment of its pathway.

1. Beta ureidopropionase
   3-Ureidoisobutyrate + H2O + 2 H+ => L-3-Amino-isobutanoate + CO2 + Ammonium  (cytosol)

2. Urate oxidase, EC 1.7.3.3
   H2O + O2 + Urate => 5-Hydroxyisourate + Hydrogen peroxide + H+  (cytosol)
   Genes: k141_77_3

3. Hydroxyisourate hydrolase, EC 3.5.2.17
   5-Hydroxyisourate + H2O <=> 5-Hydroxy-2-oxo-4-ureido-2,5-dihydro-1H-imidazole-5-carboxylate  (cytosol)
   Genes: k141_37_9

4. 2 oxo 4 hydroxy 4 carboxy 5 ureidoimidazoline decarboxylase  alltn R producing
   5-Hydroxy-2-oxo-4-ureido-2,5-dihydro-1H-imidazole-5-carboxylate + H+ => Allantoin + CO2  (cytosol)
   Genes: none (spontaneous)

5. Allantoin racemase
   Allantoin (alltn__R_c) <=> Allantoin (alltn_c)  (cytosol)

Genes: k141_37_9, k141_77_3